1,3-propanediol biosynthesis (engineered) in an organism or community that the file does not name
Subsystem of Scybalousia_sp900543675_corn_gapFilled_adapted (ParkinsonLab/Chicken_microbiome), a genome-scale metabolic model of an organism or community that the file does not name. It holds 8 reactions and 2 genes.
The model file names no subsystems; reactions are grouped by the subsystem or pathway that their identifiers have in BiGG, VMH, KEGG or MetaCyc, so a group may be only a fragment of its pathway.

1. D-glucose-6-phosphate aldose-ketose-isomerase (rxn00558_c0), EC 5.3.1.9
   D-glucose-6-phosphate <-> D-fructose-6-phosphate  (cytosol)
   Genes: k141_747_4523_3357
   KEGG R00771; MetaNetX MNXR106678

2. beta-D-Glucose 6-phosphate ketol-isomerase (rxn02380_c0), EC 5.3.1.9
   beta-D-Glucose 6-phosphate <-> D-fructose-6-phosphate  (cytosol)
   Genes: k141_747_4523_3357

3. D-fructose-1,6-bisphosphate D-glyceraldehyde-3-phosphate-lyase (glycerone-phosphate-forming) (rxn00786_c0), EC 4.1.2.13, 4.1.2.7
   D-fructose-1,6-bisphosphate <-> Glyceraldehyde3-phosphate + Glycerone-phosphate  (cytosol)
   Genes: k141_491_3360_4187
   KEGG R01068; MetaNetX MNXR99459

4. Sedoheptulose 1,7-bisphosphate D-glyceraldehyde-3-phosphate-lyase (rxn01334_c0), EC 4.1.2.13, 4.1.2.7
   Sedoheptulose 1,7-bisphosphate <-> D-Erythrose4-phosphate + Glycerone-phosphate  (cytosol)
   Genes: k141_491_3360_4187
   KEGG R01829; MetaNetX MNXR99461

5. D-Fructose 1-phosphate D-glyceraldehyde-3-phosphate-lyase (rxn01870_c0), EC 4.1.2.13, 4.1.2.7
   D-fructose-1-phosphate <-> Glycerone-phosphate + D-Glyceraldehyde  (cytosol)
   Genes: k141_491_3360_4187
   KEGG R02568; MetaNetX MNXR99460

6. beta-D-fructose-1,6-bisphosphate D-glyceraldehyde-3-phosphate-lyase (glycerone-phosphate-forming) (rxn15116_c0), EC 4.1.2.13, 4.1.2.7
   1,6-di-O-phosphonato-beta-D-fructofuranose <-> Glyceraldehyde3-phosphate + Glycerone-phosphate  (cytosol)
   Genes: k141_491_3360_4187

7. alpha-D-Glucose 6-phosphate ketol-isomerase (rxn01977_c0), EC 5.3.1.9
   D-glucose-6-phosphate <-> beta-D-Glucose 6-phosphate  (cytosol)
   Genes: k141_747_4523_3357

8. alpha-D-Glucose 6-phosphate ketol-isomerase (rxn15364_c0), EC 5.3.1.9
   6-O-phosphonato-alpha-D-glucopyranose <-> 6-O-phosphonato-beta-D-fructofuranose  (cytosol)
   Genes: k141_747_4523_3357